One subsystem of Pseudomonas_aeruginosa_H47921_SEED_model (liaochen1988/Source_code_for_Pseudomonas_Metabolomics_Paper), a genome-scale metabolic model of Pseudomonas aeruginosa: 7 reactions and 17 genes.
The model file names no subsystems; reactions are grouped by the subsystem or pathway that their identifiers have in BiGG, VMH, KEGG or MetaCyc, so a group may be only a fragment of its pathway.

reaction | equation | compartment | EC | gene rule | PMID
gamma-L-Glutamyl-L-cysteine:glycine ligase (ADP-forming) | ATP + Glycine + gamma-Glutamylcysteine -> ADP + Phosphate + GSH + H+ | cytosol_0 | 6.3.2.3 | fig|287.6621.peg.503 | -
Glutathione:hydrogen-peroxide oxidoreductase | H2O2 + 2 GSH -> 2 H2O + Oxidized glutathione | cytosol_0 | 1.11.1.9 | (fig|287.6621.peg.2340 or fig|287.6621.peg.4860 or fig|287.6621.peg.4295) or (fig|287.6621.peg.4295 or fig|287.6621.peg.2340 or fig|287.6621.peg.4860) | -
glutathione:NADP+ oxidoreductase | NADP + 2 GSH <-> NADPH + H+ + Oxidized glutathione | cytosol_0 | 1.6.4.2, 1.8.1.7 | fig|287.6621.peg.6450 or fig|287.6621.peg.3507 | -
Thiosulfate:thiol sulfurtransferase | 2 GSH + H2S2O3 <-> H+ + Sulfite + Oxidized glutathione + H2S | cytosol_0 | 2.8.1.3 | fig|287.6621.peg.2198 or fig|287.6621.peg.3545 | -
glutathione gamma glutamylaminopeptidase | H2O + GSH <-> L-Glutamate + Cys-Gly | cytosol_0 | 2.3.2.2, 3.4.19.13 | fig|287.6621.peg.454 or fig|287.6621.peg.176 or fig|287.6621.peg.4241 | -
L-Glutamate:L-cysteine gamma-ligase (ADP-forming) | ATP + L-Glutamate + L-Cysteine -> ADP + Phosphate + H+ + gamma-Glutamylcysteine | cytosol_0 | 6.3.2.2 | fig|287.6621.peg.6056 | -
L cysteinylglycine dipeptidase | H2O + Cys-Gly <-> Glycine + L-Cysteine | cytosol_0 | 3.4.11.1, 3.4.11.2, 3.4.11.23 | (fig|287.6621.peg.1482 or fig|287.6621.peg.1823 or fig|287.6621.peg.2468) or fig|287.6621.peg.1277 or fig|287.6621.peg.2070 | -

Genes: fig|287.6621.peg.503, fig|287.6621.peg.6056, fig|287.6621.peg.1482, fig|287.6621.peg.1823, fig|287.6621.peg.2468, fig|287.6621.peg.1277, fig|287.6621.peg.2070, fig|287.6621.peg.2340, fig|287.6621.peg.4860, fig|287.6621.peg.4295, fig|287.6621.peg.454, fig|287.6621.peg.176, fig|287.6621.peg.4241, fig|287.6621.peg.6450, fig|287.6621.peg.3507, fig|287.6621.peg.2198, fig|287.6621.peg.3545

Subsystem: Glutathione metabolism